Glycerophospholipid metabolism in Legionella pneumophila subsp. pneumophila str. Thunder Bay
Subsystem of 1199191.3 (emmamglass/PATHGENN), a genome-scale metabolic model of Legionella pneumophila subsp. pneumophila str. Thunder Bay. It holds 24 reactions and 19 genes.
The model file names no subsystems; reactions are grouped by the subsystem or pathway that their identifiers have in BiGG, VMH, KEGG or MetaCyc, so a group may be only a fragment of its pathway.
Gene identifiers with a prefix, such as lpn:lpg2974, appear to be sequence matches in KEGG and can belong to other species.

1. Phsophatidyl-L-serine carboxy-lyase (rxn06090_c), EC 4.1.1.65
   H+ + ps_BS ⇌ Phosphatidylethanolamine + CO2  (cytosol)
   Genes: lpn:lpg2974

2. S-Adenosyl-L-methionine:phosphatidylethanolamine N-methyltransferase (rxn06091_c), EC 2.1.1.17
   S-Adenosyl-L-methionine + Phosphatidylethanolamine ⇌ Phosphatidyl-N-methylethanolamine + S-Adenosyl-homocysteine + H+  (cytosol)
   Genes: lpu:LPE509_00941 or sva:SVA_2165

3. S-Adenosyl-L-Methionine:Phosphatidyl-N-Dimethylethanolamine N-Methyltransferase (rxn32753_c), EC 2.1.1.71
   Phosphatidyl-N-dimethylethanolamine + S-Adenosyl-L-methionine ⇌ S-Adenosyl-homocysteine + H+ + Lecithin  (cytosol)
   Genes: lpu:LPE509_00941 or sva:SVA_2165

4. Phosphatidyl-N-Methylethanolamine N-Methyltransferase (rxn33063_c), EC 2.1.1.71
   S-Adenosyl-L-methionine + Phosphatidyl-N-methylethanolamine ⇌ S-Adenosyl-homocysteine + H+ + Phosphatidyl-N-dimethylethanolamine  (cytosol)
   Genes: lpu:LPE509_00941 or sva:SVA_2165

5. CDP-diacylglycerol:choline O-phosphatidyltransferase (rxn06971_c), EC 2.7.8.24
   Choline + CDP-diacylglycerol ⇌ Lecithin + CMP + H+  (cytosol)
   Genes: lpn:lpg1584

6. Phosphatidylcholine 2-acylhydrolase (rxn15169_c), EC 3.1.1.4
   H2O + Lecithin ⇌ 2-Lysolecithin + H+ + Fatty acid  (cytosol)
   Genes: ome:OLMES_3852 or sku:Sulku_2659

7. 2-Lysophosphatidylcholine Acylhydrolase (rxn15666_c), EC 3.1.1.5
   H2O + 2-Lysolecithin ⇌ Carboxylic acid + H+ + Glycerophosphocholine  (cytosol)
   Genes: dal:Dalk_2094

8. Phosphatidylethanolamine 2-acylhydrolase (rxn06088_c), EC 3.1.1.4
   H2O + Phosphatidylethanolamine ⇌ L-2-Lysophosphatidylethanolamine + Carboxylic acid + H+  (cytosol)
   Genes: ome:OLMES_3852 or sku:Sulku_2659

9. Phosphatidylserine 1-acylhydrolase (rxn06562_c), EC 3.1.1.32
   H2O + ps_BS ⇌ 2-Acyl-sn-glycero-3-phosphoserine + Carboxylic acid + H+  (cytosol)
   Genes: sku:Sulku_2659

10. Phosphatidylethanolamine 1-acylhydrolase (rxn06089_c), EC 3.1.1.32
   H2O + Phosphatidylethanolamine ⇌ L-1-Lysophosphatidylethanolamine + Carboxylic acid + H+  (cytosol)
   Genes: sku:Sulku_2659

11. L-2-Lysophosphatidylethanolamine aldehydohydrolase (rxn02450_c), EC 3.1.1.5
   L-1-Lysophosphatidylethanolamine + H2O ⇌ Carboxylic acid + H+ + Glycerophosphoethanolamine  (cytosol)
   Genes: dal:Dalk_2094

12. 1-Acyl-sn-glycero-3-phosphoethanolamine aldehydohydrolase (rxn06375_c), EC 3.1.1.5
   H2O + L-2-Lysophosphatidylethanolamine ⇌ Carboxylic acid + H+ + Glycerophosphoethanolamine  (cytosol)
   Genes: dal:Dalk_2094

13. Glycerophosphodiester phosphodiesterase (Glycerophosphoethanolamine) (rxn29959_c), EC 3.1.4.2, 3.1.4.46
   Glycerophosphoethanolamine + H2O → Glycerol-3-phosphate + Aminoethanol + H+  (cytosol)
   Genes: dva:DAD186_20950 or lpn:lpg2970 or lpn:lpg2274

14. CDPdiacylglycerol:sn-glycerol-3-phosphate 3-phosphatidyltransferase (rxn06045_c), EC 2.7.8.5
   Glycerol-3-phosphate + CDP-diacylglycerol ⇌ Phosphatidylglycerophosphate + CMP + H+  (cytosol)
   Genes: lpn:lpg2293

15. Phosphatidylglycerophosphate phosphohydrolase (rxn06080_c), EC 3.1.3.27
   H2O + Phosphatidylglycerophosphate ⇌ Phosphate + Phosphatidylglycerol  (cytosol)
   Genes: bme:BMEII1103 or lph:LPV_0853

16. cardiolipin synthase (rxn07267_c), EC 2.7.8.-
   2 Phosphatidylglycerol ⇌ Glycerol + Cardiolipin  (cytosol)
   Genes: xph:XppCFBP6546_13635 or lpn:lpg1888

17. Cdp-Diacylglycerol:Phosphatidylglycerol 3-Phosphatidyltransferase (rxn06081_c), EC 2.7.8.-
   CDP-diacylglycerol + Phosphatidylglycerol ⇌ Cardiolipin + CMP + H+  (cytosol)
   Genes: lpu:LPE509_00229

18. 1.1.1.8-RXN (rxn37873_c), EC 1.1.1.94
   NAD + Glycerol-3-phosphate ⇌ NADH + H+ + Glycerone-phosphate  (cytosol)
   Genes: lpu:LPE509_00784

19. Glycerol-3-Phosphate Dehydrogenase (Nad(P)+)-(Nadp) (rxn31786_c), EC 1.1.1.94
   NADP + Glycerol-3-phosphate ⇌ NADPH + H+ + Glycerone-phosphate  (cytosol)
   Genes: lpu:LPE509_00784

20. RXN-6841 (rxn28327_c), EC 1.1.5.3, 1.1.99.5
   FAD + Glycerol-3-phosphate ⇌ Glycerone-phosphate + FADH2  (cytosol)
   Genes: lpn:lpg1413

21. Sn-Glycero-3-Phosphocholine Glycerophosphohydrolase (rxn33398_c), EC 3.1.4.2, 3.1.4.46
   Glycerophosphocholine + H2O → Choline + H+ + Glycerol-3-phosphate  (cytosol)
   Genes: dva:DAD186_20950 or lpn:lpg2970 or lpn:lpg2274

22. 2-Acyl-sn-glycero-3-phosphocholine acylhydrolase (rxn15365_c), EC 3.1.1.5
   H2O + 3-Lysolecithin ⇌ H+ + Glycerophosphocholine + Fatty acid  (cytosol)
   Genes: dal:Dalk_2094

23. Phosphatidylcholine 1-acylhydrolase (rxn15170_c), EC 3.1.1.32
   H2O + Lecithin ⇌ 3-Lysolecithin + H+ + Fatty acid  (cytosol)
   Genes: sku:Sulku_2659

24. CTP:phosphatidate cytidyltransferase (rxn06043_c), EC 2.7.7.41
   CTP + 1,2-diacyl-sn-glycerol 3-phosphate ⇌ PPi + CDP-diacylglycerol  (cytosol)
   Genes: lpu:LPE509_02712